One subsystem of AGORA2 Bacteroides nov ERR2221405, a genome-scale metabolic model of Bacteroides nov ERR2221405, version 2.01: 12 reactions and 11 genes.

reaction | equation | compartment | EC | gene rule | PMID
3,4-Dihydroxy-2-butanone-4-phosphate synthase | D-ribulose 5-phosphate(2-) => 3,4-dihydroxy-2-butanone 4-phosphate + Formate + H+ | cytosol | 4.1.99.12 | ERR2221405.contigs.RAST.CDS.1829 and ERR2221405.contigs.RAST.CDS.1829 | -
riboflavin synthase | 4-(1-D-Ribitylamino)-5-aminouracil + 3,4-dihydroxy-2-butanone 4-phosphate => 6,7-Dimethyl-8-(1-D-ribityl)lumazine + 2 H2O + phosphate | cytosol | 2.5.1.9 | ERR2221405.contigs.RAST.CDS.3990 | -
riboflavin synthase | 2 6,7-Dimethyl-8-(1-D-ribityl)lumazine => 4-(1-D-Ribitylamino)-5-aminouracil + Riboflavin | cytosol | 2.5.1.9 | ERR2221405.contigs.RAST.CDS.270 | -
Riboflavin Kinase | ATP + Riboflavin => ADP + FMN + H+ | cytosol | 2.7.1.26 | ERR2221405.contigs.RAST.CDS.1273 and ERR2221405.contigs.RAST.CDS.1273 | -
FMN Adenylyltransferase | ATP + FMN + H+ => FAD + Diphosphate | cytosol | 2.7.7.2 | ERR2221405.contigs.RAST.CDS.1273 and ERR2221405.contigs.RAST.CDS.1273 | -
Ferroxidase | 4 Fe2+ + 4 H+ + O2 => 4 Fe3+ + 2 H2O | cytosol | 1.16.3.1 | ERR2221405.contigs.RAST.CDS.3514 | -
GTP cyclohydrolase II | GTP + 3 H2O => 2,5-Diamino-6-hydroxy-4-(5-phosphoribosylamino)-pyrimidine + Formate + 2 H+ + Diphosphate | cytosol | 3.5.4.25 | ERR2221405.contigs.RAST.CDS.1829 | -
diaminohydroxyphosphoribosylaminopyrimidine deaminase | 2,5-Diamino-6-hydroxy-4-(5-phosphoribosylamino)-pyrimidine + H2O + H+ => 5-Amino-6-(5-phosphoribosylamino)uracil + Ammonium | cytosol | 3.5.4.26 | ERR2221405.contigs.RAST.CDS.4287 and ERR2221405.contigs.RAST.CDS.4287 | -
5-amino-6-(5-phosphoribosylamino)uracil reductase | 5-Amino-6-(5-phosphoribosylamino)uracil + H+ + NADPH => 5-Amino-6-(5-phosphoribitylamino)uracil + NADP+ | cytosol | 1.1.1.193 | ERR2221405.contigs.RAST.CDS.4287 | -
pyrimidine phosphatase | 5-Amino-6-(5-phosphoribitylamino)uracil + H2O => 4-(1-D-Ribitylamino)-5-aminouracil + phosphate | cytosol | 3.1.3.- | - | -
GTP diphosphokinase | ATP + GTP => AMP + Guanosine 3-diphosphate 5-triphosphate + H+ | cytosol | 2.7.6.5 | ERR2221405.contigs.RAST.CDS.2178 or ERR2221405.contigs.RAST.CDS.3707 | -
5-Nucleotidase (dTMP) | H2O + NMN => phosphate + N-Ribosylnicotinamide | cytosol | 3.1.3.35, 3.1.3.5, 3.1.3.89 | ERR2221405.contigs.RAST.CDS.994 or ERR2221405.contigs.RAST.CDS.1207 or ERR2221405.contigs.RAST.CDS.1208 | -

Genes: ERR2221405.contigs.RAST.CDS.4287, ERR2221405.contigs.RAST.CDS.1829, ERR2221405.contigs.RAST.CDS.3514, ERR2221405.contigs.RAST.CDS.1273, ERR2221405.contigs.RAST.CDS.2178, ERR2221405.contigs.RAST.CDS.3707, ERR2221405.contigs.RAST.CDS.994, ERR2221405.contigs.RAST.CDS.1207, ERR2221405.contigs.RAST.CDS.1208, ERR2221405.contigs.RAST.CDS.3990, ERR2221405.contigs.RAST.CDS.270

Subsystem: Vitamin B2 metabolism